One subsystem of CP012830 (sDiegoMart/coralme), a genome-scale metabolic model of an organism or community that the file does not name: 3 reactions and 3 genes.
The model file names no subsystems; reactions are grouped by the subsystem or pathway that their identifiers have in BiGG, VMH, KEGG or MetaCyc, so a group may be only a fragment of its pathway.

reaction | equation | compartment | EC | gene rule | PMID
L-tryptophan:oxygen 2,3-oxidoreductase (decyclizing) | O2 + L-Tryptophan -> N-Formylkynurenine | cytosol | 1.13.11.11 | G_PA14_30750 | -
N-Formyl-L-kynurenine amidohydrolase | H2O + N-Formylkynurenine <-> H+ + Formate + L-Kynurenine | cytosol | 3.5.1.9 | G_PA14_37590 | -
L-Kynurenine hydrolase | H2O + L-Kynurenine -> H+ + L-Alanine + Anthranilate | cytosol | 3.7.1.3 | G_PA14_37610 | -

Genes: G_PA14_37590, G_PA14_37610, G_PA14_30750

Subsystem: Tryptophan metabolism